Organism: Campylobacter showae CSUNSWCD
Category: Metabolite Pathway / Metabolic
Propagated by homology from SMP0000926

Summary:
The biosynthesis of phosphoribosyl pyrophosphate begins as a product of the pentose phosphate and D-ribose 5-phosphate interaction. When catalyzed with a phosphopentomutase, the product is a ribose 1-phosphate. Ribose 1-phosphate can interact spontaneously with ATP resulting in a release of hydrogen ion, ADP and a ribose 1,5-biphosphate. Ribose 1,5-biphosphate is then phosphorylated through a ribose 1,5-bisphosphokinase resulting in the release of ADP and phosphoribosyl pyrophosphate. Phosphoribosyl pyrophosphate will then participate in the purine nucleotides de novo biosynthesis pathway. Alternatively pentose phosphate and D-ribose 5-phosphate's interaction can be phosphorylated through an ATP driven ribose-phosphate diphosphokinase resulting in a release of a hydrogen ion, an AMP and a phosphoribosyl pyrophosphate which will again participate in the purine nucleotides de novo biosynthesis pathway.

Pathway: PRPP Biosynthesis (SMP0429606)